Model Exported from COBRA Toolbox (ssbio/Treponema_pallidum_Nichols): One carbon pool by folate
Organism: an organism or community that the file does not name
9 reactions and 3 genes.
The model file names no subsystems; reactions are grouped by the subsystem or pathway that their identifiers have in BiGG, VMH, KEGG or MetaCyc, so a group may be only a fragment of its pathway.

reaction | equation | compartment | EC | gene rule | PMID
rxn14120_c0_r: 5,6,7,8-Tetrahydrofolate:NAD+ oxidoreductase | 2 H+ + 2 NADH + Folate → 2 NAD + Tetrahydrofolate | cytosol | 1.5.1.3 | - | -
rxn00907_c0_f: 5,10-methylenetetrahydrofolate:NADP+ oxidoreductase | 5-10-Methylenetetrahydrofolate + NADP → NADPH + 5-10-Methenyltetrahydrofolate | cytosol | 1.5.1.5 | TPANIC_RS03630 | -
rxn01211_c0_f: 5,10-Methenyltetrahydrofolate 5-hydrolase(decyclizing) | H2O + 5-10-Methenyltetrahydrofolate → H+ + 10-Formyltetrahydrofolate | cytosol | 3.5.4.9 | TPANIC_RS03630 | -
rxn01211_c0_b: 5,10-Methenyltetrahydrofolate 5-hydrolase(decyclizing) | H+ + 10-Formyltetrahydrofolate → H2O + 5-10-Methenyltetrahydrofolate | cytosol | 3.5.4.9 | TPANIC_RS03630 | -
rxn01652_c0_f: S-Aminomethyldihydrolipoylprotein:(6S)-tetrahydrofolate aminomethyltransferase (ammonia-forming) | H2O + 5-10-Methenyltetrahydrofolate → H+ + 5-Formyltetrahydrofolate | cytosol | 2.1.2.10 | TPANIC_RS05245 | -
rxn01653_c0: 5-Formyltetrahydrofolate cyclo-ligase (ADP-forming) | ATP + 5-Formyltetrahydrofolate → ADP + Phosphate + 5-10-Methenyltetrahydrofolate | cytosol | 6.3.3.2 | TPANIC_RS03450 | -
rxn00907_c0_b: 5,10-methylenetetrahydrofolate:NADP+ oxidoreductase | NADPH + 5-10-Methenyltetrahydrofolate → 5-10-Methylenetetrahydrofolate + NADP | cytosol | 1.5.1.5 | TPANIC_RS03630 | -
rxn04954_c0_r: 5-methyltetrahydrofolate:NAD+ oxidoreductase | H+ + NADH + 5-10-Methylenetetrahydrofolate → NAD + 5-Methyltetrahydrofolate | cytosol | 1.5.1.20 | - | -
rxn01652_c0_b: S-Aminomethyldihydrolipoylprotein:(6S)-tetrahydrofolate aminomethyltransferase (ammonia-forming) | H+ + 5-Formyltetrahydrofolate → H2O + 5-10-Methenyltetrahydrofolate | cytosol | 2.1.2.10 | TPANIC_RS05245 | -